Cysteine Metabolism in Lactobacillus helveticus CAUH18
Subsystem of EMBL GEMs Lactobacillus helveticus CAUH18, a genome-scale metabolic model of Lactobacillus helveticus CAUH18. It holds 9 reactions and 6 genes.
The model file names no subsystems; reactions are grouped by the subsystem or pathway that their identifiers have in BiGG, VMH, KEGG or MetaCyc, so a group may be only a fragment of its pathway.

- Cys-Gly + H2O → L-Cysteine + Glycine in the cytosol. Alanyl aminopeptidase (cys-gly) (EC 3.4.13.18), encoded by AADV52_RS07395 [WP_014564269_1] or WP_054607443.1.
- O-Acetyl-L-serine + Reduced thioredoxin + Thiosulfate ⇌ Acetate + L-Cysteine + H+ + Sulfite + Oxidized thioredoxin in the cytosol. Cysteine synthase  Thiosulfate (EC 2.5.1.47, 2.5.1.49, 4.2.99.8), encoded by WP_054607328.1.
- L-Cysteine → L-Alanine + Sulfur in the cytosol. Cysteine desulfurase, encoded by WP_054607443.1.
- 5 H+ + 3 NADPH + Sulfite → 3 H2O + Hydrogen sulfide + 3 NADP+ in the cytosol. Sulfite reductase  NADPH2 (EC 1.8.1.2), encoded by WP_003626773.1.
- O-Acetyl-L-serine + Hydrogen sulfide → Acetate + L-Cysteine + H+ in the cytosol. Cysteine synthase (EC 2.5.1.65), encoded by WP_054607328.1.
- O-Acetyl-L-serine + Hydrogen sulfide → Acetate + L-Cysteine in the cytosol. Cysteine synthase (EC 2.5.1.47, 2.5.1.65), encoded by WP_054607328.1.
- ATP + GTP + H2O + Sulfate → Adenosine 5'-phosphosulfate + GDP + Phosphate + Diphosphate in the cytosol. Sulfate adenyltransferase (EC 2.7.7.4), encoded by WP_054607434.1.
- Acetyl-CoA + L-Serine ⇌ O-Acetyl-L-serine + CoA in the cytosol. Serine O-acetyltransferase (EC 2.3.1.30), encoded by WP_014564004.1.
- O-Acetyl-L-serine + Thiosulfate → Acetate + S-Sulfo-L-cysteine in the cytosol. O-acetyl-L-serine sulfhydrylase (EC 2.5.1.47), encoded by WP_054607328.1.

Genes: WP_054607328.1, AADV52_RS07395, WP_054607443.1, WP_054607434.1, WP_014564004.1, WP_003626773.1